One subsystem of modelKMX_Hemoglobin (edkerk/pcSecYeastSpecies), a genome-scale metabolic model of an organism or community that the file does not name: 21465 reactions and 269 genes (part 61 of 97).
The model file names no subsystems; reactions are grouped by the subsystem or pathway that their identifiers have in BiGG, VMH, KEGG or MetaCyc, so a group may be only a fragment of its pathway.

12297. KLMA_60338_Survaliancecplx formation of misfoled protein_Yos9p_Hrd1p_Hrd3p
   8 Ubiquitin for Transfer [cytoplasm] + KLMA_60338_misf_G5 [endoplasmic reticulum] => 8 Ubiquitin [cytoplasm] + KLMA 60338 misf G6 [cytoplasm]

12298. KLMA 60338 mature LDSV Arf1p Sec3p Sec5p Sec6p Sec8p Sec10p Sec15p Exo70p Exo84p Sec4p Chc1p Clc1p
   H2O [cytoplasm] + GTP [cytoplasm] + KLMA 60338 mature[Golgi] [Golgi] => H+ [cytoplasm] + phosphate [cytoplasm] + GDP [cytoplasm] + KLMA_60338_folding [cell envelope]

12299. r_1416_3_fwd_complex_formation
   KLMA_60338_folding [cell envelope] => r 1416 3 fwd complex [cytoplasm]

12300. r_1416_3_rvs_complex_formation
   KLMA_60338_folding [cell envelope] => r 1416 3 rvs complex [cytoplasm]

12301. r_1417_2_fwd_complex_formation
   KLMA_60338_folding [cell envelope] => r 1417 2 fwd complex [cytoplasm]

12302. r_1417_2_rvs_complex_formation
   KLMA_60338_folding [cell envelope] => r 1417 2 rvs complex [cytoplasm]

12303. r_1418_5_fwd_complex_formation
   KLMA_60338_folding [cell envelope] => r 1418 5 fwd complex [cytoplasm]

12304. r_1418_5_rvs_complex_formation
   KLMA_60338_folding [cell envelope] => r 1418 5 rvs complex [cytoplasm]

12305. r_1423_4_fwd_complex_formation
   KLMA_60338_folding [cell envelope] => r 1423 4 fwd complex [cytoplasm]

12306. r_1423_4_rvs_complex_formation
   KLMA_60338_folding [cell envelope] => r 1423 4 rvs complex [cytoplasm]

12307. r_1424_5_fwd_complex_formation
   KLMA_60338_folding [cell envelope] => r 1424 5 fwd complex [cytoplasm]

12308. r_1424_5_rvs_complex_formation
   KLMA_60338_folding [cell envelope] => r 1424 5 rvs complex [cytoplasm]

12309. r_1432_3_fwd_complex_formation
   KLMA_60338_folding [cell envelope] => r 1432 3 fwd complex [cytoplasm]

12310. r_1432_3_rvs_complex_formation
   KLMA_60338_folding [cell envelope] => r 1432 3 rvs complex [cytoplasm]

12311. r_1449_3_fwd_complex_formation
   KLMA_60338_folding [cell envelope] => r 1449 3 fwd complex [cytoplasm]

12312. r_1449_3_rvs_complex_formation
   KLMA_60338_folding [cell envelope] => r 1449 3 rvs complex [cytoplasm]

12313. r_1466_3_fwd_complex_formation
   KLMA_60338_folding [cell envelope] => r 1466 3 fwd complex [cytoplasm]

12314. r_1466_3_rvs_complex_formation
   KLMA_60338_folding [cell envelope] => r 1466 3 rvs complex [cytoplasm]

12315. Importing KLMA_60357 into m
   KLMA 60357 peptide [cytoplasm] => KLMA 60357 peptide [mitochondrion]

12316. export KLMA_60357 subunit from m
   KLMA 60357 subunit [mitochondrion] => KLMA 60357 subunit [cytoplasm]

12317. KLMA_60361 Signal peptidase
   H2O [cytoplasm] + KLMA 60361 translocate 3 [cytoplasm] => KLMA_60361 [endoplasmic reticulum] + KLMA_60361_sp [endoplasmic reticulum]

12318. KLMA_60361_ERNG_NG_OSTC_complex ER N-glycosylation
   3 Glucose(3)Mannose(9)GlucoseNAc(2)-PP-dolichol [endoplasmic reticulum] + KLMA_60361 [endoplasmic reticulum] => 3 dolichyl phosphate[endoplasmic reticulum] + KLMA_60361_G3M9 [endoplasmic reticulum]

12319. KLMA_60361_export sp to cytosol
   KLMA_60361_sp [endoplasmic reticulum] => KLMA 60361 sp [cytoplasm]

12320. KLMA_60361_M9_Survaliancecplx formation of misfoled protein_Yos9p_Hrd1p_Hrd3p
   8 Ubiquitin for Transfer [cytoplasm] + KLMA_60361_M9_misf_G5 [endoplasmic reticulum] => 8 Ubiquitin [cytoplasm] + KLMA 60361 M9 misf G6 [cytoplasm]

12321. KLMA 60361 M9 ERAD sec Dsk2p Rad23p Png1p Uba1p complex
   KLMA 60361 M9 misf G6 [cytoplasm] => 6 N-acetyl-alpha-D-glucosamine 1-phosphate [cytoplasm] + 21 D-mannose [endoplasmic reticulum] + KLMA 60361 misfolding [cytoplasm]

12322. KLMA 60361 M8 GNG G4 mature LDSV Arf1p Sec3p Sec5p Sec6p Sec8p Sec10p Sec15p Exo70p Exo84p Sec4p Chc1p Clc1p
   H2O [cytoplasm] + GTP [cytoplasm] + KLMA 60361 M8 GNG G4 mature[Golgi] [Golgi] => H+ [cytoplasm] + phosphate [cytoplasm] + GDP [cytoplasm] + KLMA_60361_folding [cell envelope]

12323. r_1349_complex_formation
   KLMA_60361_folding [cell envelope] => r 1349 complex [cytoplasm]

12324. sec_Gup1p_complex_formation
   KLMA_60361_folding [cell envelope] => sec_Gup1p_complex [endoplasmic reticulum membrane]

12325. KLMA_60370 Signal peptidase
   H2O [cytoplasm] + KLMA 60370 translocate 3 [cytoplasm] => KLMA_60370 [endoplasmic reticulum] + KLMA_60370_sp [endoplasmic reticulum]

12326. KLMA_60370_export sp to cytosol
   KLMA_60370_sp [endoplasmic reticulum] => KLMA 60370 sp [cytoplasm]

12327. KLMA_60370_Survaliancecplx formation of misfoled protein_Yos9p_Hrd1p_Hrd3p
   8 Ubiquitin for Transfer [cytoplasm] + KLMA_60370_misf_G5 [endoplasmic reticulum] => 8 Ubiquitin [cytoplasm] + KLMA 60370 misf G6 [cytoplasm]

12328. KLMA 60370 mature LDSV Arf1p Sec3p Sec5p Sec6p Sec8p Sec10p Sec15p Exo70p Exo84p Sec4p Chc1p Clc1p
   H2O [cytoplasm] + GTP [cytoplasm] + KLMA 60370 mature[Golgi] [Golgi] => H+ [cytoplasm] + phosphate [cytoplasm] + GDP [cytoplasm] + KLMA_60370_folding [cell envelope]

12329. r_1388_fwd_complex_formation
   KLMA_60370_folding [cell envelope] => r 1388 fwd complex [cytoplasm]

12330. r_1388_rvs_complex_formation
   KLMA_60370_folding [cell envelope] => r 1388 rvs complex [cytoplasm]

12331. Importing KLMA_60393 into m
   KLMA 60393 peptide [cytoplasm] => KLMA 60393 peptide [mitochondrion]

12332. export KLMA_60393 subunit from m
   KLMA 60393 subunit [mitochondrion] => KLMA 60393 subunit [cytoplasm]

12333. Importing KLMA_60401 into p
   KLMA 60401 peptide [cytoplasm] => KLMA 60401 peptide [peroxisome]

12334. export KLMA_60401 subunit from p
   KLMA 60401 subunit [peroxisome] => KLMA 60401 subunit [cytoplasm]

12335. KLMA_60414 Signal peptidase
   H2O [cytoplasm] + KLMA 60414 translocate 3 [cytoplasm] => KLMA_60414 [endoplasmic reticulum] + KLMA_60414_sp [endoplasmic reticulum]

12336. KLMA_60414_export sp to cytosol
   KLMA_60414_sp [endoplasmic reticulum] => KLMA 60414 sp [cytoplasm]

12337. KLMA_60414_Survaliancecplx formation of misfoled protein_Yos9p_Hrd1p_Hrd3p
   8 Ubiquitin for Transfer [cytoplasm] + KLMA_60414_misf_G5 [endoplasmic reticulum] => 8 Ubiquitin [cytoplasm] + KLMA 60414 misf G6 [cytoplasm]

12338. KLMA 60414 mature LDSV Arf1p Sec3p Sec5p Sec6p Sec8p Sec10p Sec15p Exo70p Exo84p Sec4p Chc1p Clc1p
   H2O [cytoplasm] + GTP [cytoplasm] + KLMA 60414 mature[Golgi] [Golgi] => H+ [cytoplasm] + phosphate [cytoplasm] + GDP [cytoplasm] + KLMA_60414_folding [cell envelope]

12339. r_1310_2_fwd_complex_formation
   KLMA_60414_folding [cell envelope] => r 1310 2 fwd complex [cytoplasm]

12340. r_1310_2_rvs_complex_formation
   KLMA_60414_folding [cell envelope] => r 1310 2 rvs complex [cytoplasm]

12341. r_1360_2_fwd_complex_formation
   KLMA_60414_folding [cell envelope] => r 1360 2 fwd complex [cytoplasm]

12342. r_1360_2_rvs_complex_formation
   KLMA_60414_folding [cell envelope] => r 1360 2 rvs complex [cytoplasm]

12343. r_1478_3_fwd_complex_formation
   KLMA_60414_folding [cell envelope] => r 1478 3 fwd complex [cytoplasm]

12344. r_1478_3_rvs_complex_formation
   KLMA_60414_folding [cell envelope] => r 1478 3 rvs complex [cytoplasm]

12345. KLMA_60417 Signal peptidase
   H2O [cytoplasm] + KLMA 60417 translocate 3 [cytoplasm] => KLMA_60417 [endoplasmic reticulum] + KLMA_60417_sp [endoplasmic reticulum]

12346. KLMA_60417_ERNG_NG_OSTC_complex ER N-glycosylation
   Glucose(3)Mannose(9)GlucoseNAc(2)-PP-dolichol [endoplasmic reticulum] + KLMA_60417 [endoplasmic reticulum] => dolichyl phosphate[endoplasmic reticulum] + KLMA_60417_G3M9 [endoplasmic reticulum]

12347. KLMA_60417_export sp to cytosol
   KLMA_60417_sp [endoplasmic reticulum] => KLMA 60417 sp [cytoplasm]

12348. KLMA_60417_M9_Survaliancecplx formation of misfoled protein_Yos9p_Hrd1p_Hrd3p
   8 Ubiquitin for Transfer [cytoplasm] + KLMA_60417_M9_misf_G5 [endoplasmic reticulum] => 8 Ubiquitin [cytoplasm] + KLMA 60417 M9 misf G6 [cytoplasm]

12349. KLMA 60417 M9 ERAD sec Dsk2p Rad23p Png1p Uba1p complex
   KLMA 60417 M9 misf G6 [cytoplasm] => 2 N-acetyl-alpha-D-glucosamine 1-phosphate [cytoplasm] + 7 D-mannose [endoplasmic reticulum] + KLMA 60417 misfolding [cytoplasm]

12350. KLMA 60417 M8 GNG G4 mature GLER COPI formation Arf1p Gea1p Gea2p Rer1p Erd2p Cop1p Sec26p Sec27p Sec21p Ret2p Sec28p Ret3p
   2 H2O [cytoplasm] + 2 GTP [cytoplasm] + KLMA 60417 M8 GNG G4 mature[Golgi] [Golgi] => 2 H+ [cytoplasm] + 2 phosphate [cytoplasm] + 2 GDP [cytoplasm] + KLMA 60417 M8 GNG G4 mature COPI G1 [cytoplasm]

12351. KLMA 60417 M8 GNG G4 mature GLER COPI uncoating and fission Rer1p Ret2p Cop1p Sec27p Sec21p Bet1p
   KLMA 60417 M8 GNG G4 mature COPI G1 [cytoplasm] => KLMA_60417_mature [endoplasmic reticulum]

12352. KLMA_60419_Post_translation_PSTB_sec_Get1_Get2_complex
   KLMA 60419 translocate 2 [cytoplasm] => KLMA_60419 [endoplasmic reticulum]

12353. KLMA 60419 GPI G6 OG M1 M9 ERADM sec Sbh1p Sss1p Ssh1p Cdc48p Ubx2p Ufd1p Npl4p complex
   8 Ubiquitin for Transfer [cytoplasm] + KLMA_60419_GPI_G6_OG_M1_M9_misf_G5 [endoplasmic reticulum] => 8 Ubiquitin [cytoplasm] + KLMA 60419 GPI G6 OG M1 M9 misf G6 [cytoplasm]

12354. KLMA 60419 GPI G6 OG M1 M9 ERAD sec Dsk2p Rad23p Png1p Uba1p complex
   KLMA 60419 GPI G6 OG M1 M9 misf G6 [cytoplasm] => 18 N-acetyl-alpha-D-glucosamine 1-phosphate [cytoplasm] + 64 D-mannose [endoplasmic reticulum] + KLMA 60419 misfolding [cytoplasm]

12355. KLMA 60419 GPI G6 OG M1 M8 GNG G4 GOG G2 mature GLER COPI formation Arf1p Gea1p Gea2p Rer1p Erd2p Cop1p Sec26p Sec27p Sec21p Ret2p Sec28p Ret3p
   2 H2O [cytoplasm] + 2 GTP [cytoplasm] + KLMA 60419 GPI G6 OG M1 M8 GNG G4 GOG G2 mature[Golgi] [Golgi] => 2 H+ [cytoplasm] + 2 phosphate [cytoplasm] + 2 GDP [cytoplasm] + KLMA 60419 GPI G6 OG M1 M8 GNG G4 GOG G2 mature COPI G1 [cytoplasm]

12356. KLMA 60419 GPI G6 OG M1 M8 GNG G4 GOG G2 mature GLER COPI uncoating and fission Rer1p Ret2p Cop1p Sec27p Sec21p Bet1p
   KLMA 60419 GPI G6 OG M1 M8 GNG G4 GOG G2 mature COPI G1 [cytoplasm] => KLMA_60419_mature [endoplasmic reticulum]

12357. KLMA_60420_Post_translation_PSTA_sec_BIP_NEFS_complex
   12 ATP [cytoplasm] + 12 H2O [cytoplasm] + KLMA 60420 translocate 3 [cytoplasm] => 12 H+ [cytoplasm] + 12 ADP [cytoplasm] + 12 phosphate [cytoplasm] + KLMA_60420 [endoplasmic reticulum]

12358. KLMA_60420_DSB_Survaliancecplx formation of misfoled protein_Yos9p_Hrd1p_Hrd3p
   8 Ubiquitin for Transfer [cytoplasm] + KLMA_60420_DSB_misf_G5 [endoplasmic reticulum] => 8 Ubiquitin [cytoplasm] + KLMA 60420 DSB misf G6 [cytoplasm]

12359. KLMA 60420 DSB mature transportFromGolgiToOthercompartment
   KLMA 60420 DSB mature[Golgi] [Golgi] => KLMA 60420 folding [mitochondrion]

12360. r_0034_fwd_complex_formation
   KLMA 60420 folding [mitochondrion] => r 0034 fwd complex [cytoplasm]

12361. r_0034_rvs_complex_formation
   KLMA 60420 folding [mitochondrion] => r 0034 rvs complex [cytoplasm]

12362. r_0169_3_complex_formation
   KLMA 60420 folding [mitochondrion] => r 0169 3 complex [cytoplasm]

12363. r_0170_3_complex_formation
   KLMA 60420 folding [mitochondrion] => r 0170 3 complex [cytoplasm]

12364. r_0607_complex_formation
   KLMA 60420 folding [mitochondrion] => r 0607 complex [cytoplasm]

12365. r_0608_complex_formation
   KLMA 60420 folding [mitochondrion] => r 0608 complex [cytoplasm]

12366. KLMA_60426 Signal peptidase
   H2O [cytoplasm] + KLMA 60426 translocate 3 [cytoplasm] => KLMA_60426 [endoplasmic reticulum] + KLMA_60426_sp [endoplasmic reticulum]

12367. KLMA_60426_ERNG_NG_OSTC_complex ER N-glycosylation
   3 Glucose(3)Mannose(9)GlucoseNAc(2)-PP-dolichol [endoplasmic reticulum] + KLMA_60426 [endoplasmic reticulum] => 3 dolichyl phosphate[endoplasmic reticulum] + KLMA_60426_G3M9 [endoplasmic reticulum]

12368. KLMA_60426_export sp to cytosol
   KLMA_60426_sp [endoplasmic reticulum] => KLMA 60426 sp [cytoplasm]

12369. KLMA 60426 M9 ERADM sec Sbh1p Sss1p Ssh1p Cdc48p Ubx2p Ufd1p Npl4p complex
   8 Ubiquitin for Transfer [cytoplasm] + KLMA_60426_M9_misf_G5 [endoplasmic reticulum] => 8 Ubiquitin [cytoplasm] + KLMA 60426 M9 misf G6 [cytoplasm]

12370. KLMA 60426 M9 ERAD sec Dsk2p Rad23p Png1p Uba1p complex
   KLMA 60426 M9 misf G6 [cytoplasm] => 6 N-acetyl-alpha-D-glucosamine 1-phosphate [cytoplasm] + 21 D-mannose [endoplasmic reticulum] + KLMA 60426 misfolding [cytoplasm]

12371. KLMA 60426 M8 GNG G4 mature GLER COPI formation Arf1p Gea1p Gea2p Rer1p Erd2p Cop1p Sec26p Sec27p Sec21p Ret2p Sec28p Ret3p
   2 H2O [cytoplasm] + 2 GTP [cytoplasm] + KLMA 60426 M8 GNG G4 mature[Golgi] [Golgi] => 2 H+ [cytoplasm] + 2 phosphate [cytoplasm] + 2 GDP [cytoplasm] + KLMA 60426 M8 GNG G4 mature COPI G1 [cytoplasm]

12372. KLMA 60426 M8 GNG G4 mature GLER COPI uncoating and fission Rer1p Ret2p Cop1p Sec27p Sec21p Bet1p
   KLMA 60426 M8 GNG G4 mature COPI G1 [cytoplasm] => KLMA_60426_mature [endoplasmic reticulum]

12373. KLMA_60455 Signal peptidase
   H2O [cytoplasm] + KLMA 60455 translocate 3 [cytoplasm] => KLMA_60455 [endoplasmic reticulum] + KLMA_60455_sp [endoplasmic reticulum]

12374. KLMA_60455_OG_EROG_Pmt2p_Pmt5p_Pmt1p_Pmt6p_Pmt4p_Pmt3p_complex ER O-glycosylation
   2 dolichyl D-mannosyl phosphate [endoplasmic reticulum] + KLMA_60455 [endoplasmic reticulum] => 2 dolichyl phosphate[endoplasmic reticulum] + KLMA_60455_OG_M1 [endoplasmic reticulum]

12375. KLMA_60455_OG_M1_ERNG_NG_OSTC_complex ER N-glycosylation
   6 Glucose(3)Mannose(9)GlucoseNAc(2)-PP-dolichol [endoplasmic reticulum] + KLMA_60455_OG_M1 [endoplasmic reticulum] => 6 dolichyl phosphate[endoplasmic reticulum] + KLMA_60455_OG_M1_G3M9 [endoplasmic reticulum]

12376. KLMA_60455_export sp to cytosol
   KLMA_60455_sp [endoplasmic reticulum] => KLMA 60455 sp [cytoplasm]

12377. KLMA 60455 OG M1 M9 ERADM sec Sbh1p Sss1p Ssh1p Cdc48p Ubx2p Ufd1p Npl4p complex
   8 Ubiquitin for Transfer [cytoplasm] + KLMA_60455_OG_M1_M9_misf_G5 [endoplasmic reticulum] => 8 Ubiquitin [cytoplasm] + KLMA 60455 OG M1 M9 misf G6 [cytoplasm]

12378. KLMA 60455 OG M1 M9 ERAD sec Dsk2p Rad23p Png1p Uba1p complex
   KLMA 60455 OG M1 M9 misf G6 [cytoplasm] => 12 N-acetyl-alpha-D-glucosamine 1-phosphate [cytoplasm] + 44 D-mannose [endoplasmic reticulum] + KLMA 60455 misfolding [cytoplasm]

12379. KLMA 60455 OG M1 M8 GNG G4 GOG G2 mature GLER COPI formation Arf1p Gea1p Gea2p Rer1p Erd2p Cop1p Sec26p Sec27p Sec21p Ret2p Sec28p Ret3p
   2 H2O [cytoplasm] + 2 GTP [cytoplasm] + KLMA 60455 OG M1 M8 GNG G4 GOG G2 mature[Golgi] [Golgi] => 2 H+ [cytoplasm] + 2 phosphate [cytoplasm] + 2 GDP [cytoplasm] + KLMA 60455 OG M1 M8 GNG G4 GOG G2 mature COPI G1 [cytoplasm]

12380. KLMA 60455 OG M1 M8 GNG G4 GOG G2 mature GLER COPI uncoating and fission Rer1p Ret2p Cop1p Sec27p Sec21p Bet1p
   KLMA 60455 OG M1 M8 GNG G4 GOG G2 mature COPI G1 [cytoplasm] => KLMA_60455_mature [endoplasmic reticulum]

12381. KLMA_60457 Signal peptidase
   H2O [cytoplasm] + KLMA 60457 translocate 3 [cytoplasm] => KLMA_60457 [endoplasmic reticulum] + KLMA_60457_sp [endoplasmic reticulum]

12382. KLMA_60457_export sp to cytosol
   KLMA_60457_sp [endoplasmic reticulum] => KLMA 60457 sp [cytoplasm]

12383. KLMA_60457_Survaliancecplx formation of misfoled protein_Yos9p_Hrd1p_Hrd3p
   8 Ubiquitin for Transfer [cytoplasm] + KLMA_60457_misf_G5 [endoplasmic reticulum] => 8 Ubiquitin [cytoplasm] + KLMA 60457 misf G6 [cytoplasm]

12384. KLMA 60457 mature GLER COPI formation Arf1p Gea1p Gea2p Rer1p Erd2p Cop1p Sec26p Sec27p Sec21p Ret2p Sec28p Ret3p
   2 H2O [cytoplasm] + 2 GTP [cytoplasm] + KLMA 60457 mature[Golgi] [Golgi] => 2 H+ [cytoplasm] + 2 phosphate [cytoplasm] + 2 GDP [cytoplasm] + KLMA 60457 mature COPI G1 [cytoplasm]

12385. KLMA 60457 mature GLER COPI uncoating and fission Rer1p Ret2p Cop1p Sec27p Sec21p Bet1p
   KLMA 60457 mature COPI G1 [cytoplasm] => KLMA_60457_mature [endoplasmic reticulum]

12386. KLMA_60457_mature_GLER3_final demand
   KLMA_60457_mature [endoplasmic reticulum] => KLMA_60457_folding [endoplasmic reticulum membrane]

12387. r_0324_complex_formation
   KLMA_60457_folding [endoplasmic reticulum membrane] => r 0324 complex [cytoplasm]

12388. Importing KLMA_60462 into m
   KLMA 60462 peptide [cytoplasm] => KLMA 60462 peptide [mitochondrion]

12389. export KLMA_60462 subunit from m
   KLMA 60462 subunit [mitochondrion] => KLMA 60462 subunit [cytoplasm]

12390. KLMA_60465_Post_translation_PSTA_sec_BIP_NEFS_complex
   21 ATP [cytoplasm] + 21 H2O [cytoplasm] + KLMA 60465 translocate 3 [cytoplasm] => 21 H+ [cytoplasm] + 21 ADP [cytoplasm] + 21 phosphate [cytoplasm] + KLMA_60465 [endoplasmic reticulum]

12391. KLMA_60465_Survaliancecplx formation of misfoled protein_Yos9p_Hrd1p_Hrd3p
   8 Ubiquitin for Transfer [cytoplasm] + KLMA_60465_misf_G5 [endoplasmic reticulum] => 8 Ubiquitin [cytoplasm] + KLMA 60465 misf G6 [cytoplasm]

12392. KLMA 60465 mature LDSV Arf1p Sec3p Sec5p Sec6p Sec8p Sec10p Sec15p Exo70p Exo84p Sec4p Chc1p Clc1p
   H2O [cytoplasm] + GTP [cytoplasm] + KLMA 60465 mature[Golgi] [Golgi] => H+ [cytoplasm] + phosphate [cytoplasm] + GDP [cytoplasm] + KLMA_60465_folding [cell envelope]

12393. r_1384_3_complex_formation
   KLMA_60465_folding [cell envelope] => r 1384 3 complex [cytoplasm]

12394. Importing KLMA_60482 into m
   KLMA 60482 peptide [cytoplasm] => KLMA 60482 peptide [mitochondrion]

12395. export KLMA_60482 subunit from m
   KLMA 60482 subunit [mitochondrion] => KLMA 60482 subunit [cytoplasm]

12396. Importing KLMA_60493 into n
   KLMA 60493 peptide [cytoplasm] => KLMA 60493 peptide [nucleus]

12397. export KLMA_60493 subunit from n
   KLMA 60493 subunit [nucleus] => KLMA 60493 subunit [cytoplasm]

12398. KLMA_60506_Post_translation_PSTA_sec_BIP_NEFS_complex
   9 ATP [cytoplasm] + 9 H2O [cytoplasm] + KLMA 60506 translocate 3 [cytoplasm] => 9 H+ [cytoplasm] + 9 ADP [cytoplasm] + 9 phosphate [cytoplasm] + KLMA_60506 [endoplasmic reticulum]

12399. KLMA_60506_ERADM_sec_Sbh1p_Sss1p_Ssh1p_Cdc48p_Ubx2p_Ufd1p_Npl4p_complex
   8 Ubiquitin for Transfer [cytoplasm] + KLMA_60506_misf_G5 [endoplasmic reticulum] => 8 Ubiquitin [cytoplasm] + KLMA 60506 misf G6 [cytoplasm]

12400. KLMA 60506 mature GLER COPI formation Arf1p Gea1p Gea2p Rer1p Erd2p Cop1p Sec26p Sec27p Sec21p Ret2p Sec28p Ret3p
   2 H2O [cytoplasm] + 2 GTP [cytoplasm] + KLMA 60506 mature[Golgi] [Golgi] => 2 H+ [cytoplasm] + 2 phosphate [cytoplasm] + 2 GDP [cytoplasm] + KLMA 60506 mature COPI G1 [cytoplasm]

12401. KLMA 60506 mature GLER COPI uncoating and fission Rer1p Ret2p Cop1p Sec27p Sec21p Bet1p
   KLMA 60506 mature COPI G1 [cytoplasm] => KLMA_60506_mature [endoplasmic reticulum]

12402. KLMA_60507_Post_translation_PSTA_sec_BIP_NEFS_complex
   20 ATP [cytoplasm] + 20 H2O [cytoplasm] + KLMA 60507 translocate 3 [cytoplasm] => 20 H+ [cytoplasm] + 20 ADP [cytoplasm] + 20 phosphate [cytoplasm] + KLMA_60507 [endoplasmic reticulum]

12403. KLMA_60507_Survaliancecplx formation of misfoled protein_Yos9p_Hrd1p_Hrd3p
   8 Ubiquitin for Transfer [cytoplasm] + KLMA_60507_misf_G5 [endoplasmic reticulum] => 8 Ubiquitin [cytoplasm] + KLMA 60507 misf G6 [cytoplasm]

12404. KLMA 60507 mature LDSV Arf1p Sec3p Sec5p Sec6p Sec8p Sec10p Sec15p Exo70p Exo84p Sec4p Chc1p Clc1p
   H2O [cytoplasm] + GTP [cytoplasm] + KLMA 60507 mature[Golgi] [Golgi] => H+ [cytoplasm] + phosphate [cytoplasm] + GDP [cytoplasm] + KLMA_60507_folding [cell envelope]

12405. r_1321_21_fwd_complex_formation
   KLMA_60507_folding [cell envelope] => r 1321 21 fwd complex [cytoplasm]

12406. r_1321_21_rvs_complex_formation
   KLMA_60507_folding [cell envelope] => r 1321 21 rvs complex [cytoplasm]

12407. r_1323_21_fwd_complex_formation
   KLMA_60507_folding [cell envelope] => r 1323 21 fwd complex [cytoplasm]

12408. r_1323_21_rvs_complex_formation
   KLMA_60507_folding [cell envelope] => r 1323 21 rvs complex [cytoplasm]

12409. r_1324_21_fwd_complex_formation
   KLMA_60507_folding [cell envelope] => r 1324 21 fwd complex [cytoplasm]

12410. r_1324_21_rvs_complex_formation
   KLMA_60507_folding [cell envelope] => r 1324 21 rvs complex [cytoplasm]

12411. r_1326_14_fwd_complex_formation
   KLMA_60507_folding [cell envelope] => r 1326 14 fwd complex [cytoplasm]

12412. r_1326_14_rvs_complex_formation
   KLMA_60507_folding [cell envelope] => r 1326 14 rvs complex [cytoplasm]

12413. r_1331_21_fwd_complex_formation
   KLMA_60507_folding [cell envelope] => r 1331 21 fwd complex [cytoplasm]

12414. r_1331_21_rvs_complex_formation
   KLMA_60507_folding [cell envelope] => r 1331 21 rvs complex [cytoplasm]

12415. r_1334_21_fwd_complex_formation
   KLMA_60507_folding [cell envelope] => r 1334 21 fwd complex [cytoplasm]

12416. r_1334_21_rvs_complex_formation
   KLMA_60507_folding [cell envelope] => r 1334 21 rvs complex [cytoplasm]

12417. r_1335_21_fwd_complex_formation
   KLMA_60507_folding [cell envelope] => r 1335 21 fwd complex [cytoplasm]

12418. r_1335_21_rvs_complex_formation
   KLMA_60507_folding [cell envelope] => r 1335 21 rvs complex [cytoplasm]

12419. r_1336_21_fwd_complex_formation
   KLMA_60507_folding [cell envelope] => r 1336 21 fwd complex [cytoplasm]

12420. r_1336_21_rvs_complex_formation
   KLMA_60507_folding [cell envelope] => r 1336 21 rvs complex [cytoplasm]

12421. r_1337_21_fwd_complex_formation
   KLMA_60507_folding [cell envelope] => r 1337 21 fwd complex [cytoplasm]

12422. r_1337_21_rvs_complex_formation
   KLMA_60507_folding [cell envelope] => r 1337 21 rvs complex [cytoplasm]

12423. r_1338_21_fwd_complex_formation
   KLMA_60507_folding [cell envelope] => r 1338 21 fwd complex [cytoplasm]

12424. r_1338_21_rvs_complex_formation
   KLMA_60507_folding [cell envelope] => r 1338 21 rvs complex [cytoplasm]

12425. r_1339_21_fwd_complex_formation
   KLMA_60507_folding [cell envelope] => r 1339 21 fwd complex [cytoplasm]

12426. r_1339_21_rvs_complex_formation
   KLMA_60507_folding [cell envelope] => r 1339 21 rvs complex [cytoplasm]

12427. r_1343_21_fwd_complex_formation
   KLMA_60507_folding [cell envelope] => r 1343 21 fwd complex [cytoplasm]

12428. r_1343_21_rvs_complex_formation
   KLMA_60507_folding [cell envelope] => r 1343 21 rvs complex [cytoplasm]

12429. r_1344_21_fwd_complex_formation
   KLMA_60507_folding [cell envelope] => r 1344 21 fwd complex [cytoplasm]

12430. r_1344_21_rvs_complex_formation
   KLMA_60507_folding [cell envelope] => r 1344 21 rvs complex [cytoplasm]

12431. r_1350_21_fwd_complex_formation
   KLMA_60507_folding [cell envelope] => r 1350 21 fwd complex [cytoplasm]

12432. r_1350_21_rvs_complex_formation
   KLMA_60507_folding [cell envelope] => r 1350 21 rvs complex [cytoplasm]

12433. r_1355_21_fwd_complex_formation
   KLMA_60507_folding [cell envelope] => r 1355 21 fwd complex [cytoplasm]

12434. r_1355_21_rvs_complex_formation
   KLMA_60507_folding [cell envelope] => r 1355 21 rvs complex [cytoplasm]

12435. r_1380_19_fwd_complex_formation
   KLMA_60507_folding [cell envelope] => r 1380 19 fwd complex [cytoplasm]

12436. r_1380_19_rvs_complex_formation
   KLMA_60507_folding [cell envelope] => r 1380 19 rvs complex [cytoplasm]

12437. r_1381_19_fwd_complex_formation
   KLMA_60507_folding [cell envelope] => r 1381 19 fwd complex [cytoplasm]

12438. r_1381_19_rvs_complex_formation
   KLMA_60507_folding [cell envelope] => r 1381 19 rvs complex [cytoplasm]

12439. r_1382_22_fwd_complex_formation
   KLMA_60507_folding [cell envelope] => r 1382 22 fwd complex [cytoplasm]

12440. r_1382_22_rvs_complex_formation
   KLMA_60507_folding [cell envelope] => r 1382 22 rvs complex [cytoplasm]

12441. r_1390_21_fwd_complex_formation
   KLMA_60507_folding [cell envelope] => r 1390 21 fwd complex [cytoplasm]

12442. r_1390_21_rvs_complex_formation
   KLMA_60507_folding [cell envelope] => r 1390 21 rvs complex [cytoplasm]

12443. r_1392_15_fwd_complex_formation
   KLMA_60507_folding [cell envelope] => r 1392 15 fwd complex [cytoplasm]

12444. r_1392_15_rvs_complex_formation
   KLMA_60507_folding [cell envelope] => r 1392 15 rvs complex [cytoplasm]

12445. r_1395_14_fwd_complex_formation
   KLMA_60507_folding [cell envelope] => r 1395 14 fwd complex [cytoplasm]

12446. r_1395_14_rvs_complex_formation
   KLMA_60507_folding [cell envelope] => r 1395 14 rvs complex [cytoplasm]

12447. r_1398_21_fwd_complex_formation
   KLMA_60507_folding [cell envelope] => r 1398 21 fwd complex [cytoplasm]

12448. r_1398_21_rvs_complex_formation
   KLMA_60507_folding [cell envelope] => r 1398 21 rvs complex [cytoplasm]

12449. r_1562_21_fwd_complex_formation
   KLMA_60507_folding [cell envelope] => r 1562 21 fwd complex [cytoplasm]

12450. r_1562_21_rvs_complex_formation
   KLMA_60507_folding [cell envelope] => r 1562 21 rvs complex [cytoplasm]

12451. r_1568_21_fwd_complex_formation
   KLMA_60507_folding [cell envelope] => r 1568 21 fwd complex [cytoplasm]

12452. r_1568_21_rvs_complex_formation
   KLMA_60507_folding [cell envelope] => r 1568 21 rvs complex [cytoplasm]

12453. r_1569_21_fwd_complex_formation
   KLMA_60507_folding [cell envelope] => r 1569 21 fwd complex [cytoplasm]

12454. r_1569_21_rvs_complex_formation
   KLMA_60507_folding [cell envelope] => r 1569 21 rvs complex [cytoplasm]

12455. KLMA_60515 Signal peptidase
   H2O [cytoplasm] + KLMA 60515 translocate 3 [cytoplasm] => KLMA_60515 [endoplasmic reticulum] + KLMA_60515_sp [endoplasmic reticulum]

12456. KLMA_60515_ERNG_NG_OSTC_complex ER N-glycosylation
   2 Glucose(3)Mannose(9)GlucoseNAc(2)-PP-dolichol [endoplasmic reticulum] + KLMA_60515 [endoplasmic reticulum] => 2 dolichyl phosphate[endoplasmic reticulum] + KLMA_60515_G3M9 [endoplasmic reticulum]

12457. KLMA_60515_export sp to cytosol
   KLMA_60515_sp [endoplasmic reticulum] => KLMA 60515 sp [cytoplasm]

12458. KLMA_60515_M9_Survaliancecplx formation of misfoled protein_Yos9p_Hrd1p_Hrd3p
   8 Ubiquitin for Transfer [cytoplasm] + KLMA_60515_M9_misf_G5 [endoplasmic reticulum] => 8 Ubiquitin [cytoplasm] + KLMA 60515 M9 misf G6 [cytoplasm]

12459. KLMA 60515 M9 ERAD sec Dsk2p Rad23p Png1p Uba1p complex
   KLMA 60515 M9 misf G6 [cytoplasm] => 4 N-acetyl-alpha-D-glucosamine 1-phosphate [cytoplasm] + 14 D-mannose [endoplasmic reticulum] + KLMA 60515 misfolding [cytoplasm]

12460. KLMA 60515 M8 GNG G4 mature transportFromGolgiToOthercompartment
   KLMA 60515 M8 GNG G4 mature[Golgi] [Golgi] => KLMA 60515 folding [mitochondrion]

12461. r_0383_fwd_complex_formation
   KLMA 60515 folding [mitochondrion] => r 0383 fwd complex [cytoplasm]

12462. r_0383_rvs_complex_formation
   KLMA 60515 folding [mitochondrion] => r 0383 rvs complex [cytoplasm]

12463. KLMA_60520 Signal peptidase
   H2O [cytoplasm] + KLMA 60520 translocate 3 [cytoplasm] => KLMA_60520 [endoplasmic reticulum] + KLMA_60520_sp [endoplasmic reticulum]

12464. KLMA_60520_ERNG_NG_OSTC_complex ER N-glycosylation
   5 Glucose(3)Mannose(9)GlucoseNAc(2)-PP-dolichol [endoplasmic reticulum] + KLMA_60520 [endoplasmic reticulum] => 5 dolichyl phosphate[endoplasmic reticulum] + KLMA_60520_G3M9 [endoplasmic reticulum]

12465. KLMA_60520_export sp to cytosol
   KLMA_60520_sp [endoplasmic reticulum] => KLMA 60520 sp [cytoplasm]

12466. KLMA_60520_M9_Survaliancecplx formation of misfoled protein_Yos9p_Hrd1p_Hrd3p
   8 Ubiquitin for Transfer [cytoplasm] + KLMA_60520_M9_misf_G5 [endoplasmic reticulum] => 8 Ubiquitin [cytoplasm] + KLMA 60520 M9 misf G6 [cytoplasm]

12467. KLMA 60520 M9 ERAD sec Dsk2p Rad23p Png1p Uba1p complex
   KLMA 60520 M9 misf G6 [cytoplasm] => 10 N-acetyl-alpha-D-glucosamine 1-phosphate [cytoplasm] + 35 D-mannose [endoplasmic reticulum] + KLMA 60520 misfolding [cytoplasm]

12468. KLMA 60520 M8 GNG G4 mature LDSV Arf1p Sec3p Sec5p Sec6p Sec8p Sec10p Sec15p Exo70p Exo84p Sec4p Chc1p Clc1p
   H2O [cytoplasm] + GTP [cytoplasm] + KLMA 60520 M8 GNG G4 mature[Golgi] [Golgi] => H+ [cytoplasm] + phosphate [cytoplasm] + GDP [cytoplasm] + KLMA_60520_folding [cell envelope]

12469. r_1176_2_fwd_complex_formation
   KLMA_60520_folding [cell envelope] => r 1176 2 fwd complex [cytoplasm]

12470. r_1176_2_rvs_complex_formation
   KLMA_60520_folding [cell envelope] => r 1176 2 rvs complex [cytoplasm]

12471. Importing KLMA_60527 into m
   KLMA 60527 peptide [cytoplasm] => KLMA 60527 peptide [mitochondrion]

12472. export KLMA_60527 subunit from m
   KLMA 60527 subunit [mitochondrion] => KLMA 60527 subunit [cytoplasm]

12473. Importing KLMA_60529 into m
   KLMA 60529 peptide [cytoplasm] => KLMA 60529 peptide [mitochondrion]

12474. export KLMA_60529 subunit from m
   KLMA 60529 subunit [mitochondrion] => KLMA 60529 subunit [cytoplasm]

12475. KLMA_60531_Post_translation_PSTA_sec_BIP_NEFS_complex
   8 ATP [cytoplasm] + 8 H2O [cytoplasm] + KLMA 60531 translocate 3 [cytoplasm] => 8 H+ [cytoplasm] + 8 ADP [cytoplasm] + 8 phosphate [cytoplasm] + KLMA_60531 [endoplasmic reticulum]

12476. KLMA_60531_Survaliancecplx formation of misfoled protein_Yos9p_Hrd1p_Hrd3p
   8 Ubiquitin for Transfer [cytoplasm] + KLMA_60531_misf_G5 [endoplasmic reticulum] => 8 Ubiquitin [cytoplasm] + KLMA 60531 misf G6 [cytoplasm]

12477. KLMA 60531 mature LDSV Arf1p Sec3p Sec5p Sec6p Sec8p Sec10p Sec15p Exo70p Exo84p Sec4p Chc1p Clc1p
   H2O [cytoplasm] + GTP [cytoplasm] + KLMA 60531 mature[Golgi] [Golgi] => H+ [cytoplasm] + phosphate [cytoplasm] + GDP [cytoplasm] + KLMA_60531_folding [cell envelope]

12478. r_1405_2_fwd_complex_formation
   KLMA_60531_folding [cell envelope] => r 1405 2 fwd complex [cytoplasm]

12479. r_1405_2_rvs_complex_formation
   KLMA_60531_folding [cell envelope] => r 1405 2 rvs complex [cytoplasm]

12480. r_1406_2_fwd_complex_formation
   KLMA_60531_folding [cell envelope] => r 1406 2 fwd complex [cytoplasm]

12481. r_1406_2_rvs_complex_formation
   KLMA_60531_folding [cell envelope] => r 1406 2 rvs complex [cytoplasm]

12482. r_1407_2_fwd_complex_formation
   KLMA_60531_folding [cell envelope] => r 1407 2 fwd complex [cytoplasm]

12483. r_1407_2_rvs_complex_formation
   KLMA_60531_folding [cell envelope] => r 1407 2 rvs complex [cytoplasm]

12484. r_1408_2_fwd_complex_formation
   KLMA_60531_folding [cell envelope] => r 1408 2 fwd complex [cytoplasm]

12485. r_1408_2_rvs_complex_formation
   KLMA_60531_folding [cell envelope] => r 1408 2 rvs complex [cytoplasm]

12486. r_1409_2_fwd_complex_formation
   KLMA_60531_folding [cell envelope] => r 1409 2 fwd complex [cytoplasm]

12487. r_1409_2_rvs_complex_formation
   KLMA_60531_folding [cell envelope] => r 1409 2 rvs complex [cytoplasm]

12488. r_1410_1_fwd_complex_formation
   KLMA_60531_folding [cell envelope] => r 1410 1 fwd complex [cytoplasm]

12489. r_1410_1_rvs_complex_formation
   KLMA_60531_folding [cell envelope] => r 1410 1 rvs complex [cytoplasm]

12490. r_1411_1_fwd_complex_formation
   KLMA_60531_folding [cell envelope] => r 1411 1 fwd complex [cytoplasm]

12491. r_1411_1_rvs_complex_formation
   KLMA_60531_folding [cell envelope] => r 1411 1 rvs complex [cytoplasm]

12492. r_1412_2_fwd_complex_formation
   KLMA_60531_folding [cell envelope] => r 1412 2 fwd complex [cytoplasm]

12493. r_1412_2_rvs_complex_formation
   KLMA_60531_folding [cell envelope] => r 1412 2 rvs complex [cytoplasm]

12494. r_1413_2_fwd_complex_formation
   KLMA_60531_folding [cell envelope] => r 1413 2 fwd complex [cytoplasm]

12495. r_1413_2_rvs_complex_formation
   KLMA_60531_folding [cell envelope] => r 1413 2 rvs complex [cytoplasm]

12496. r_1418_3_fwd_complex_formation
   KLMA_60531_folding [cell envelope] => r 1418 3 fwd complex [cytoplasm]

12497. r_1418_3_rvs_complex_formation
   KLMA_60531_folding [cell envelope] => r 1418 3 rvs complex [cytoplasm]

12498. r_1419_2_fwd_complex_formation
   KLMA_60531_folding [cell envelope] => r 1419 2 fwd complex [cytoplasm]

12499. r_1419_2_rvs_complex_formation
   KLMA_60531_folding [cell envelope] => r 1419 2 rvs complex [cytoplasm]

12500. r_1423_3_fwd_complex_formation
   KLMA_60531_folding [cell envelope] => r 1423 3 fwd complex [cytoplasm]

12501. r_1423_3_rvs_complex_formation
   KLMA_60531_folding [cell envelope] => r 1423 3 rvs complex [cytoplasm]

12502. r_1424_3_fwd_complex_formation
   KLMA_60531_folding [cell envelope] => r 1424 3 fwd complex [cytoplasm]

12503. r_1424_3_rvs_complex_formation
   KLMA_60531_folding [cell envelope] => r 1424 3 rvs complex [cytoplasm]

12504. r_1425_4_fwd_complex_formation
   KLMA_60531_folding [cell envelope] => r 1425 4 fwd complex [cytoplasm]

12505. r_1425_4_rvs_complex_formation
   KLMA_60531_folding [cell envelope] => r 1425 4 rvs complex [cytoplasm]

12506. r_1428_1_fwd_complex_formation
   KLMA_60531_folding [cell envelope] => r 1428 1 fwd complex [cytoplasm]

12507. r_1428_1_rvs_complex_formation
   KLMA_60531_folding [cell envelope] => r 1428 1 rvs complex [cytoplasm]

12508. r_1429_2_fwd_complex_formation
   KLMA_60531_folding [cell envelope] => r 1429 2 fwd complex [cytoplasm]

12509. r_1429_2_rvs_complex_formation
   KLMA_60531_folding [cell envelope] => r 1429 2 rvs complex [cytoplasm]

12510. r_1430_2_fwd_complex_formation
   KLMA_60531_folding [cell envelope] => r 1430 2 fwd complex [cytoplasm]

12511. r_1430_2_rvs_complex_formation
   KLMA_60531_folding [cell envelope] => r 1430 2 rvs complex [cytoplasm]

12512. r_1431_2_fwd_complex_formation
   KLMA_60531_folding [cell envelope] => r 1431 2 fwd complex [cytoplasm]

12513. r_1431_2_rvs_complex_formation
   KLMA_60531_folding [cell envelope] => r 1431 2 rvs complex [cytoplasm]

12514. r_1432_2_fwd_complex_formation
   KLMA_60531_folding [cell envelope] => r 1432 2 fwd complex [cytoplasm]

12515. r_1432_2_rvs_complex_formation
   KLMA_60531_folding [cell envelope] => r 1432 2 rvs complex [cytoplasm]

12516. r_1433_2_fwd_complex_formation
   KLMA_60531_folding [cell envelope] => r 1433 2 fwd complex [cytoplasm]

12517. r_1433_2_rvs_complex_formation
   KLMA_60531_folding [cell envelope] => r 1433 2 rvs complex [cytoplasm]

12518. r_1437_2_fwd_complex_formation
   KLMA_60531_folding [cell envelope] => r 1437 2 fwd complex [cytoplasm]

12519. r_1437_2_rvs_complex_formation
   KLMA_60531_folding [cell envelope] => r 1437 2 rvs complex [cytoplasm]

12520. r_1438_1_fwd_complex_formation
   KLMA_60531_folding [cell envelope] => r 1438 1 fwd complex [cytoplasm]

12521. r_1438_1_rvs_complex_formation
   KLMA_60531_folding [cell envelope] => r 1438 1 rvs complex [cytoplasm]

12522. r_1439_1_fwd_complex_formation
   KLMA_60531_folding [cell envelope] => r 1439 1 fwd complex [cytoplasm]

12523. r_1439_1_rvs_complex_formation
   KLMA_60531_folding [cell envelope] => r 1439 1 rvs complex [cytoplasm]

12524. r_1440_1_fwd_complex_formation
   KLMA_60531_folding [cell envelope] => r 1440 1 fwd complex [cytoplasm]

12525. r_1440_1_rvs_complex_formation
   KLMA_60531_folding [cell envelope] => r 1440 1 rvs complex [cytoplasm]

12526. r_1442_2_fwd_complex_formation
   KLMA_60531_folding [cell envelope] => r 1442 2 fwd complex [cytoplasm]

12527. r_1442_2_rvs_complex_formation
   KLMA_60531_folding [cell envelope] => r 1442 2 rvs complex [cytoplasm]

12528. Importing KLMA_60541 into m
   KLMA 60541 peptide [cytoplasm] => KLMA 60541 peptide [mitochondrion]

12529. export KLMA_60541 subunit from m
   KLMA 60541 subunit [mitochondrion] => KLMA 60541 subunit [cytoplasm]

12530. KLMA_60542_Post_translation_PSTA_sec_BIP_NEFS_complex
   7 ATP [cytoplasm] + 7 H2O [cytoplasm] + KLMA 60542 translocate 3 [cytoplasm] => 7 H+ [cytoplasm] + 7 ADP [cytoplasm] + 7 phosphate [cytoplasm] + KLMA_60542 [endoplasmic reticulum]

12531. KLMA_60542_Survaliancecplx formation of misfoled protein_Yos9p_Hrd1p_Hrd3p
   8 Ubiquitin for Transfer [cytoplasm] + KLMA_60542_misf_G5 [endoplasmic reticulum] => 8 Ubiquitin [cytoplasm] + KLMA 60542 misf G6 [cytoplasm]

12532. KLMA 60542 mature GLER COPI formation Arf1p Gea1p Gea2p Rer1p Erd2p Cop1p Sec26p Sec27p Sec21p Ret2p Sec28p Ret3p
   2 H2O [cytoplasm] + 2 GTP [cytoplasm] + KLMA 60542 mature[Golgi] [Golgi] => 2 H+ [cytoplasm] + 2 phosphate [cytoplasm] + 2 GDP [cytoplasm] + KLMA 60542 mature COPI G1 [cytoplasm]

12533. KLMA 60542 mature GLER COPI uncoating and fission Rer1p Ret2p Cop1p Sec27p Sec21p Bet1p
   KLMA 60542 mature COPI G1 [cytoplasm] => KLMA_60542_mature [endoplasmic reticulum]

12534. KLMA_60553 Signal peptidase
   H2O [cytoplasm] + KLMA 60553 translocate 3 [cytoplasm] => KLMA_60553 [endoplasmic reticulum] + KLMA_60553_sp [endoplasmic reticulum]

12535. KLMA_60553_OG_EROG_Pmt2p_Pmt5p_Pmt1p_Pmt6p_Pmt4p_Pmt3p_complex ER O-glycosylation
   dolichyl D-mannosyl phosphate [endoplasmic reticulum] + KLMA_60553 [endoplasmic reticulum] => dolichyl phosphate[endoplasmic reticulum] + KLMA_60553_OG_M1 [endoplasmic reticulum]

12536. KLMA_60553_export sp to cytosol
   KLMA_60553_sp [endoplasmic reticulum] => KLMA 60553 sp [cytoplasm]

12537. KLMA_60553_OG_M1_Survaliancecplx formation of misfoled protein_Yos9p_Hrd1p_Hrd3p
   8 Ubiquitin for Transfer [cytoplasm] + KLMA_60553_OG_M1_misf_G5 [endoplasmic reticulum] => 8 Ubiquitin [cytoplasm] + KLMA 60553 OG M1 misf G6 [cytoplasm]

12538. KLMA 60553 OG M1 ERAD sec Dsk2p Rad23p Png1p Uba1p complex
   KLMA 60553 OG M1 misf G6 [cytoplasm] => D-mannose [endoplasmic reticulum] + KLMA 60553 misfolding [cytoplasm]

12539. KLMA 60553 OG M1 GOG G2 mature HDSVI Arf1p Pep12p Swa2p Chc1p Clc1p Apl4p Apl2p Apm1p Aps1p
   H2O [cytoplasm] + GTP [cytoplasm] + KLMA 60553 OG M1 GOG G2 mature[Golgi] [Golgi] => H+ [cytoplasm] + phosphate [cytoplasm] + GDP [cytoplasm] + KLMA_60553_OG_M1_GOG_G2_mature [cell envelope]

12540. KLMA 60553 OG M1 GOG G2 mature HDSVII Vps1p Chc1p Clc1p
   H2O [cytoplasm] + GTP [cytoplasm] + KLMA_60553_OG_M1_GOG_G2_mature [cell envelope] => H+ [cytoplasm] + phosphate [cytoplasm] + GDP [cytoplasm] + KLMA 60553 folding [extracellular]

12541. r_0744_2_complex_formation
   KLMA 60553 folding [extracellular] => r 0744 2 complex [cytoplasm]

12542. KLMA_60556 Signal peptidase
   H2O [cytoplasm] + KLMA 60556 translocate 3 [cytoplasm] => KLMA_60556 [endoplasmic reticulum] + KLMA_60556_sp [endoplasmic reticulum]

12543. KLMA_60556_export sp to cytosol
   KLMA_60556_sp [endoplasmic reticulum] => KLMA 60556 sp [cytoplasm]

12544. KLMA_60556_Survaliancecplx formation of misfoled protein_Yos9p_Hrd1p_Hrd3p
   8 Ubiquitin for Transfer [cytoplasm] + KLMA_60556_misf_G5 [endoplasmic reticulum] => 8 Ubiquitin [cytoplasm] + KLMA 60556 misf G6 [cytoplasm]

12545. KLMA 60556 mature LDSV Arf1p Sec3p Sec5p Sec6p Sec8p Sec10p Sec15p Exo70p Exo84p Sec4p Chc1p Clc1p
   H2O [cytoplasm] + GTP [cytoplasm] + KLMA 60556 mature[Golgi] [Golgi] => H+ [cytoplasm] + phosphate [cytoplasm] + GDP [cytoplasm] + KLMA_60556_folding [cell envelope]

Subsystem: Transport